Propanoate metabolism in an organism or community that the file does not name
Subsystem of iCBI665 (maranasgroup/iCTH669), a genome-scale metabolic model of an organism or community that the file does not name. It holds 5 reactions and 13 genes.
The model file names no subsystems; reactions are grouped by the subsystem or pathway that their identifiers have in BiGG, VMH, KEGG or MetaCyc, so a group may be only a fragment of its pathway.

1. Propionyladenylate:CoA propionyltransferase, EC 6.2.1.1, 6.2.1.17
   CoA + Propionyladenylate <-> AMP + H plus + Propionyl CoA  (cytosol_0)
   Genes: CLO1313_RS08515_CDS_1

2. Propionyl-CoA carboxylase, EC 6.4.1.3
   ATP + CO2 + H2O + Propionyl CoA -> ADP + 2 H plus + D methylmalonyl CoA + Phosphate  (cytosol_0)
   Genes: CLO1313_RS07700_CDS_1

3. 2 HydroxybutyrateNAD oxidoreductase, EC 1.1.1.27
   2 Hydroxybutyrate + NAD -> 2 Oxobutyrate + H plus + NADH  (cytosol_0)
   Genes: CLO1313_RS05890_CDS_1 or CLO1313_RS09495_CDS_1

4. 2-oxobutanoate:ferredoxin 2-oxidoreductase (CoA-propanoylating), EC 1.2.7.1, 1.2.7.2
   2 Oxobutyrate + CoA + 2 Oxidizedferredoxin -> CO2 + 2 Reducedferredoxin + H plus + Propionyl CoA  (cytosol_0)
   Genes: CLO1313_RS00125_CDS_1 or CLO1313_RS01945_CDS_1 or CLO1313_RS00130_CDS_1 or CLO1313_RS01950_CDS_1 or CLO1313_RS00120_CDS_1 or CLO1313_RS00115_CDS_1 or (CLO1313_RS01940_CDS_1 and CLO1313_RS01935_CDS_1)

5. propane-1,2-diol hydro-lyase, EC 4.2.1.28
   R 1 2 Propanediol -> H2O + Propanal  (cytosol_0)
   Genes: Unknown

Genes: CLO1313_RS08515_CDS_1, CLO1313_RS05890_CDS_1, CLO1313_RS09495_CDS_1, CLO1313_RS00125_CDS_1, CLO1313_RS01945_CDS_1, CLO1313_RS00130_CDS_1, CLO1313_RS01950_CDS_1, CLO1313_RS00120_CDS_1, CLO1313_RS00115_CDS_1, CLO1313_RS01940_CDS_1, CLO1313_RS01935_CDS_1, CLO1313_RS07700_CDS_1, Unknown